Benzoate degradation in Acaryochloris marina MBIC11017
Subsystem of Acaryochloris marina MBIC11017 (bernardnguyen/RetSynth), a genome-scale metabolic model of Acaryochloris marina MBIC11017. It holds 3 reactions and 2 genes.
The model file names no subsystems; reactions are grouped by the subsystem or pathway that their identifiers have in BiGG, VMH, KEGG or MetaCyc, so a group may be only a fragment of its pathway.

1. rxn11610, EC 3.7.1.-
   H2O + 4-Carboxy-2-hydroxymuconate semialdehyde <-> Formate + H+ + 4-Methylene-2-oxoglutarate  (cytosol)
   Genes: 329726_._14_._peg_._4342

2. rxn03871, EC 3.1.2.-
   H2O + 2-Oxocyclohexane-1-carbonyl-CoA <-> 2 H+ + Pimeloyl-CoA  (cytosol)
   Genes: 329726_._14_._peg_._5502

3. rxn03873, EC 3.7.1.-, 3.7.1.21
   2 H2O + 6-Ketoxycyclohex-1-ene-1-carboxyl-CoA <-> H+ + 3-Hydroxypimelyl-CoA  (cytosol)
   Genes: 329726_._14_._peg_._4342